Vitamin B6 metabolism in Streptococcus agalactiae serotype V (strain ATCC BAA-611 / 2603 V/R)
Subsystem of Path2Models BMID000000141805, a genome-scale metabolic model of Streptococcus agalactiae serotype V (strain ATCC BAA-611 / 2603 V/R). It holds 7 reactions and 2 genes.
The model assigns no subsystems; reactions are grouped by the KEGG pathway of their KEGG reaction, so a group may be only a fragment of its pathway. Arrows are two-way because the pipeline did not curate directions.

1. ATP:pyridoxal 5'-phosphotransferase (MNXR4534_i), EC 2.7.1.35
   H(+) + pyridoxamine 5'-phosphate(1-) + ADP <=> ATP + pyridoxaminium(1+)  (intracellular)
   Genes: SAG0101

2. pyridoxamine-5'-phosphate phosphohydrolase (MNXR3064_i), EC 3.1.3.74
   H2O + pyridoxamine 5'-phosphate(1-) <=> pyridoxaminium(1+) + phosphate  (intracellular)
   Genes: SAG0101

3. ATP:pyridoxine 5'-phosphotransferase (MNXR4539_i), EC 2.7.1.-, 2.7.1.35
   H(+) + pyridoxine 5'-phosphate(2-) + ADP <=> ATP + pyridoxine  (intracellular)
   Genes: SAG0101

4. pyridoxine-5'-phosphate phosphohydrolase (MNXR4141_i), EC 3.1.3.74
   H2O + pyridoxine 5'-phosphate(2-) <=> pyridoxine + phosphate  (intracellular)
   Genes: SAG0101

5. O-Phospho-4-hydroxy-L-threonine phospho-lyase (adding water) (MNXR239_i), EC 4.2.3.1
   H2O + 4-(phosphonooxy)-L-threonine <=> 4-hydroxy-L-threonine + phosphate  (intracellular)
   Genes: SAG0055

6. ATP:pyridoxal 5'-phosphotransferase (MNXR4538_i), EC 2.7.1.35
   H(+) + pyridoxal 5'-phosphate + ADP <=> ATP + pyridoxal  (intracellular)
   Genes: SAG0101

7. pyridoxal-5'-phosphate phosphohydrolase (MNXR4543_i), EC 3.1.3.74
   pyridoxal + phosphate <=> pyridoxal 5'-phosphate + H2O  (intracellular)
   Genes: SAG0101